Reactions with no subsystem in Aeromonas veronii (strain B565) (part 3 of 6)
Subsystem of Path2Models BMID000000140657, a genome-scale metabolic model of Aeromonas veronii (strain B565). It holds 916 reactions and 599 genes.

284. MNXR62028_i, EC 2.3.1.9
   CoA + 2-methylacetoacetyl-CoA(4-) <-> acetyl-CoA(4-) + propanoyl-CoA  (intracellular)
   Genes: MetaCyc_GHKF_2120_MONOMER

285. MNXR63834_i, EC 2.3.1.176
   CoA + 3α,7α-dihydroxy-24-oxo-5β-cholestanoyl CoA <-> chenodeoxycholoyl-CoA + propanoyl-CoA  (intracellular)
   Genes: MetaCyc_GHKF_2108_MONOMER

286. MNXR61505_i, EC 2.3.1.176
   CoA + 3alpha,7alpha,12alpha-trihydroxy-24-oxo-5beta-cholestan-26-oyl-CoA(4-) <-> choloyl-CoA + propanoyl-CoA  (intracellular)
   Genes: MetaCyc_GHKF_2108_MONOMER

287. MNXR62077_i, EC 6.2.1.17
   diphosphate(3-) + AMP + propanoyl-CoA <-> CoA + ATP + propionate  (intracellular)
   Genes: MetaCyc_GHKF_3328_MONOMER

288. MNXR61478_i, EC 2.3.3.5
   H2O + oxaloacetate + propanoyl-CoA <-> H(+) + CoA + (2S,3S)-2-methylcitrate(3-)  (intracellular)
   Genes: MetaCyc_GHKF_2052_MONOMER

289. MNXR33677_i, EC 4.2.1.79
   (Z)-but-2-ene-1,2,3-tricarboxylate + H2O <-> (2S,3S)-2-methylcitrate(3-)  (intracellular)
   Genes: MetaCyc_GHKF_2051_MONOMER

290. MNXR34061_i, EC 4.2.1.117
   H2O + trans-2-methylaconitate <-> (2S,3S)-2-methylcitrate(3-)  (intracellular)
   Genes: MetaCyc_GHKF_2051_MONOMER

291. MNXR62082_i, EC 2.3.1.-
   phosphate + propanoyl-CoA <-> CoA + propanoyl phosphate  (intracellular)
   Genes: MetaCyc_GHKF_2071_MONOMER or MetaCyc_GHKF_3968_MONOMER

292. MNXR61460_i, EC 1.2.1.27
   H(+) + NADH(2-) + bicarbonate + propanoyl-CoA <-> CoA + H2O + 2-methyl-3-oxopropanoate + NAD(+)  (intracellular)
   Genes: MetaCyc_GHKF_3952_MONOMER

293. MNXR22320_i, EC 1.1.1.35
   H(+) + NADH(2-) + 3,24-dioxocholest-4-en-26-oyl-CoA <-> NAD(+) + 24-hydroxy-3-oxocholest-4-en-26-oyl-CoA  (intracellular)
   Genes: MetaCyc_GHKF_4071_MONOMER

294. MNXR22324_i, EC 1.1.1.35
   H(+) + NADH(2-) + 3,22-dioxochol-4-en-24-oyl-CoA <-> NAD(+) + 22-hydroxy-3-oxochol-4-en-24-oyl-CoA  (intracellular)
   Genes: MetaCyc_GHKF_4071_MONOMER

295. MNXR62429_i, EC 1.1.1.35
   H(+) + NADH(2-) + acetoacetyl-CoA <-> (S)-3-hydroxybutanoyl-CoA(4-) + NAD(+)  (intracellular)
   Genes: MetaCyc_GHKF_4071_MONOMER

296. MNXR22345_i, EC 1.1.1.35
   H(+) + NADH(2-) + 3-[(3aS,4S,5R,7aS)-5-hydroxy-7a-methyl-1-oxo-octahydro-1H-inden-4-yl]-3-oxopropanoyl-CoA <-> NAD(+) + 3-[(3aS,4S,5R,7aS)-5-hydroxy-7a-methyl-1-oxo-octahydro-1H-inden-4-yl]-3-hydroxypropanoyl-CoA  (intracellular)
   Genes: MetaCyc_GHKF_4071_MONOMER

297. MNXR22344_i, EC 4.2.1.-
   H2O + (2E)-3-[(3aS,4S,5R,7aS)-5-hydroxy-7a-methyl-1-oxo-octahydro-1H-inden-4-yl]prop-2-enoyl-CoA <-> 3-[(3aS,4S,5R,7aS)-5-hydroxy-7a-methyl-1-oxo-octahydro-1H-inden-4-yl]-3-hydroxypropanoyl-CoA  (intracellular)

298. MNXR21331_i, EC 1.1.1.35
   H(+) + NADH(2-) + 4-hydroxybenzoyl-acetyl-CoA <-> 3-(4-hydroxyphenyl)-3-hydroxy-propionyl-CoA + NAD(+)  (intracellular)
   Genes: MetaCyc_GHKF_4071_MONOMER

299. MNXR21330_i, EC 4.2.1.17
   H2O + 4-coumaroyl-CoA <-> 3-(4-hydroxyphenyl)-3-hydroxy-propionyl-CoA  (intracellular)
   Genes: MetaCyc_GHKF_604_MONOMER or MetaCyc_GHKF_2254_MONOMER or MetaCyc_GHKF_2255_MONOMER or MetaCyc_GHKF_2259_MONOMER or MetaCyc_GHKF_2281_MONOMER

300. MNXR62629_i, EC 1.1.1.35
   H(+) + NADH(2-) + 3-oxohexanoyl-CoA <-> (S)-3-hydroxyhexanoyl-CoA + NAD(+)  (intracellular)
   Genes: MetaCyc_GHKF_4071_MONOMER

301. MNXR62610_i, EC 1.1.1.35
   H(+) + NADH(2-) + 3-oxodecanoyl-CoA <-> (S)-3-hydroxydecanoyl-CoA + NAD(+)  (intracellular)
   Genes: MetaCyc_GHKF_4071_MONOMER

302. MNXR61936_i, EC 1.3.1.76
   2 H(+) + NADH(2-) + sirohydrochlorin <-> H(+) + precorrin-2(7-) + NAD(+)  (intracellular)
   Genes: MetaCyc_GHKF_1626_MONOMER

303. acetyl-CoA:acetoin O-acetyltransferase (MNXR9077_i), EC 2.3.1.190
   H(+) + NADH(2-) + acetyl-CoA(4-) + acetaldehyde <-> CoA + acetoin + NAD(+)  (intracellular)
   KEGG R09524

304. RXN66-479
   phytenal: C20H38O + NAD(+) + H2O <-> phytenate: C20H37O2 + NADH(2-) + 2 H(+)  (intracellular)

305. MNXR9877_i, EC 3.6.1.18, 3.6.1.22, 3.6.1.9
   2 H(+) + AMP + NMNH <-> NADH(2-) + H2O  (intracellular)
   Genes: MetaCyc_GHKF_245_MONOMER

306. MNXR22348_i
   NADH(2-) + H2O <-> (6S)-6beta-hydroxy-1,4,5,6-tetrahydronicotinamide adenine dinucleotide  (intracellular)

307. MNXR22349_i
   NADH(2-) + H2O <-> (6R)-6beta-hydroxy-1,4,5,6-tetrahydronicotinamide adenine dinucleotide  (intracellular)

308. RXN0-7024
   (-)-ureidoglycolate + NAD(+) <-> oxalurate + NADH(2-) + H(+)  (intracellular)

309. MNXR23091_i, EC 1.2.1.-
   2 H2O + L-1-piperideine-6-carboxylate + NAD(+) <-> H(+) + NADH(2-) + L-2-aminoadipate  (intracellular)
   Genes: MetaCyc_GHKF_3952_MONOMER

310. MNXR22552_i, EC 1.1.1.-
   NADH(2-) + CO(2) + D-ribulose 5-phosphate(2-) <-> 6-phosphonatooxy-D-gluconate + NAD(+)  (intracellular)

311. MNXR64144_i, EC 1.2.1.-
   H2O + fatty aldehyde + NAD(+) <-> 2 H(+) + NADH(2-) + a 2,3,4-saturated fatty acid  (intracellular)

312. MNXR61858_i, EC 6.2.1.3
   diphosphate(3-) + AMP + a 2,3,4-saturated fatty acyl CoA <-> CoA + ATP + a 2,3,4-saturated fatty acid  (intracellular)
   Genes: MetaCyc_GHKF_3525_MONOMER or MetaCyc_GHKF_4059_MONOMER

313. MNXR64197_i, EC 3.1.2.2
   H2O + a 2,3,4-saturated fatty acyl CoA <-> H(+) + CoA + a 2,3,4-saturated fatty acid  (intracellular)
   Genes: MetaCyc_GHKF_898_MONOMER

314. MNXR20704_i, EC 1.2.1.3
   H2O + octanal + NAD(+) <-> 2 H(+) + NADH(2-) + octanoate  (intracellular)
   Genes: MetaCyc_GHKF_3047_MONOMER or MetaCyc_GHKF_3955_MONOMER

315. MNXR62331_i, EC 1.2.1.27
   H(+) + NADH(2-) + bicarbonate + propanoyl-CoA <-> CoA + H2O + NAD(+) + (S)-methylmalonate semialdehyde  (intracellular)

316. RXN-14056
   (R)-methylmalonate-semialdehyde <-> (S)-methylmalonate semialdehyde  (intracellular)

317. RXN-13872
   NAD(+) <-> cyclic ADP-ribose: C15H20N5O13P2 + nicotinamide  (intracellular)

318. RXN-13873
   cyclic ADP-ribose: C15H20N5O13P2 + H2O <-> ADP-D-ribose + H(+)  (intracellular)

319. MNXR19817_i, EC 3.2.2.24
   ADP-D-ribosyl-(dinitrogen reductase) <-> a dinitrogen reductase + ADP-D-ribose  (intracellular)
   Genes: MetaCyc_GHKF_2139_MONOMER or MetaCyc_GHKF_3320_MONOMER

320. MNXR62092_i
   H(+) + NADH(2-) + 3-oxo-3-phenylpropionyl-CoA <-> 3-hydroxy-3-phenylpropionyl-CoA + NAD(+)  (intracellular)

321. MNXR22491_i
   H2O + (E)-cinnamoyl-CoA(4-) <-> 3-hydroxy-3-phenylpropionyl-CoA  (intracellular)

322. MNXR63197_i
   H(+) + 3-oxo-3-phenylpropionyl-CoA + NADPH <-> 3-hydroxy-3-phenylpropionyl-CoA + NADP(+)  (intracellular)

323. MNXR64058_i, EC 1.1.1.100
   H(+) + a cis,cis-delta5,17-3-oxo-C36:2-[acp] + NADPH <-> a cis,cis-delta5,17-3-hydroxyC36:2[acp] + NADP(+)  (intracellular)
   Genes: MetaCyc_GHKF_2068_MONOMER

324. reduced-riboflavin:NADP+ oxidoreductase (MNXR2261_i), EC 1.5.1.30, 1.5.1.41
   2 H(+) + riboflavin + NADPH <-> H(+) + reduced riboflavin + NADP(+)  (intracellular)
   Genes: MetaCyc_GHKF_2396_MONOMER or MetaCyc_GHKF_4101_MONOMER
   KEGG R05707

325. MNXR64025_i, EC 1.1.1.100
   H(+) + a cis,cis-delta17,35-3-oxo-C54:2-[acp] + NADPH <-> a cis,cis-delta17,35-3-hydroxyC54:2-[acp] + NADP(+)  (intracellular)
   Genes: MetaCyc_GHKF_2068_MONOMER

326. MNXR23871_i, EC 1.1.1.100
   H(+) + NADPH + a 3-oxo-decanoyl-[acp] <-> NADP(+) + an (R)-3-hydroxydecanoyl-[acp]  (intracellular)
   Genes: MetaCyc_GHKF_2068_MONOMER

327. MNXR20342_i, EC 4.2.1.59
   H2O + a trans-Δ2-decenoyl-[acp] <-> an (R)-3-hydroxydecanoyl-[acp]  (intracellular)

328. MNXR23868_i, EC 1.1.1.100
   H(+) + NADPH + a 3-oxo-octanoyl-[acp] <-> a (R)-3-hydroxyoctanoyl-[acp] + NADP(+)  (intracellular)
   Genes: MetaCyc_GHKF_2068_MONOMER

329. MNXR20007_i, EC 4.2.1.59
   H2O + a trans oct-2-enoyl-[acp] <-> a (R)-3-hydroxyoctanoyl-[acp]  (intracellular)

330. MNXR24442_i, EC 1.1.1.100
   NADPH + a 3-oxo-behenoyl-[acp] <-> NADP(+) + a (R)-3-hydroxybehenoyl-[acp]  (intracellular)
   Genes: MetaCyc_GHKF_2068_MONOMER

331. MNXR24505_i, EC 4.2.1.-
   H2O + a trans-docos-2-enoyl-[acp] <-> a (R)-3-hydroxybehenoyl-[acp]  (intracellular)

332. MNXR64011_i, EC 1.1.1.100
   H(+) + a cis,cis-delta13,31-3-oxo-C50:2-[acp] + NADPH <-> a cis,cis-delta13,31-3-hydroxy C50:2-[acp] + NADP(+)  (intracellular)
   Genes: MetaCyc_GHKF_2068_MONOMER

333. MNXR23878_i, EC 1.1.1.100
   H(+) + NADPH + a 3-oxo-myristoyl-[acp] <-> NADP(+) + an (3R)-3-hydroxymyristoyl-[acp]  (intracellular)
   Genes: MetaCyc_GHKF_2068_MONOMER

334. MNXR38093_i, EC 2.3.1.191
   H(+) + UDP-2,3-bis(3-hydroxytetradecanoyl)-D-glucosamine(2-) + holo-[acyl-carrier protein] <-> UDP-3-O-[(3R)-3-hydroxytetradecanoyl]-D-glucosamine(1-) + an (3R)-3-hydroxymyristoyl-[acp]  (intracellular)
   Genes: MetaCyc_GHKF_3133_MONOMER

335. MNXR23879_i, EC 4.2.1.59
   H2O + a trans tetradec-2-enoyl-[acp] <-> an (3R)-3-hydroxymyristoyl-[acp]  (intracellular)

336. MNXR64052_i, EC 1.1.1.100
   H(+) + a cis-delta7-3-oxo-C26:1-[acp] + NADPH <-> a cis-delta7-3-hydroxyC26:1-[acp] + NADP(+)  (intracellular)
   Genes: MetaCyc_GHKF_2068_MONOMER

337. MNXR64073_i, EC 1.1.1.100
   H(+) + a cis,cis-delta9,27-3-oxo-C46:2-[acp] + NADPH <-> a cis,cis-delta9,27-3-hydroxyC46:2-[acp] + NADP(+)  (intracellular)
   Genes: MetaCyc_GHKF_2068_MONOMER

338. MNXR64065_i, EC 1.1.1.100
   H(+) + a cis,cis-delta15,27-3-oxo-C46:2-[acp] + NADPH <-> a cis,cis-delta15,27-3-hydroxyC46:2-[acp] + NADP(+)  (intracellular)
   Genes: MetaCyc_GHKF_2068_MONOMER

339. MNXR64059_i, EC 1.1.1.100
   H(+) + a cis,cis-delta19,37-3-oxo-C56:2-[acp] + NADPH <-> a cis,cis-delta19,37-3-hydroxy-C56:2-[acp] + NADP(+)  (intracellular)
   Genes: MetaCyc_GHKF_2068_MONOMER

340. MNXR64051_i, EC 1.1.1.100
   H(+) + a cis-delta15-3-oxo-C34:1-[acp] + NADPH <-> a cis-delta15-3-hydroxyC34:1-[acp] + NADP(+)  (intracellular)
   Genes: MetaCyc_GHKF_2068_MONOMER

341. MNXR64039_i, EC 1.1.1.100
   H(+) + a cis-delta13-3-oxo-C32:1-[acp] + NADPH <-> a cis-delta13-3-hydroxyC32:1-[acp] + NADP(+)  (intracellular)
   Genes: MetaCyc_GHKF_2068_MONOMER

342. MNXR23888_i, EC 1.1.1.100
   H(+) + a 3-oxo-petroslinoyl-[acp] + NADPH <-> a (R)-3-hydroxypetroselinoyl-[acp] + NADP(+)  (intracellular)
   Genes: MetaCyc_GHKF_2068_MONOMER

343. MNXR23889_i, EC 4.2.1.-
   a petrosel-2-enoyl-[acp] + H2O <-> a (R)-3-hydroxypetroselinoyl-[acp]  (intracellular)

344. MNXR20698_i, EC 1.7.3.-
   nitrite + NADP(+) + 1,3-dinitroglycerol <-> nitroglycerin + NADPH  (intracellular)
   Genes: MetaCyc_GHKF_754_MONOMER

345. MNXR20700_i, EC 1.7.3.-
   nitrite + NADP(+) + 1,2-dinitroglycerol <-> nitroglycerin + NADPH  (intracellular)
   Genes: MetaCyc_GHKF_754_MONOMER

346. MNXR21506_i, EC 1.1.1.100
   H(+) + a 3-oxo-glutaryl-[acp] methyl ester + NADPH <-> a 3R-hydroxyglutaryl-[acp] methyl ester + NADP(+)  (intracellular)
   Genes: MetaCyc_GHKF_2068_MONOMER

347. MNXR21507_i, EC 4.2.1.59
   a 3R-hydroxyglutaryl-[acp] methyl ester <-> an enoylglutaryl-[acp] methyl ester + H2O  (intracellular)

348. MNXR21508_i, EC 1.3.1.10
   H(+) + an enoylglutaryl-[acp] methyl ester + NADPH <-> a glutaryl-[acp] methyl ester + NADP(+)  (intracellular)

349. MNXR37413_i, EC 2.3.1.41
   a 3-oxo-pimelyl-[acp] methyl ester + CO(2) + holo-[acyl-carrier protein] <-> a glutaryl-[acp] methyl ester + a malonyl-[acp]  (intracellular)

350. MNXR64055_i, EC 2.3.1.179
   a cis,cis-delta17,35-C54:2-[acp] + a malonyl-[acp] <-> a cis,cis-delta19,37-3-oxo-C56:2-[acp] + CO(2) + holo-[acyl-carrier protein]  (intracellular)
   Genes: MetaCyc_GHKF_2066_MONOMER

351. MNXR64087_i, EC 2.3.1.179
   a cis,cis-delta17,29-C48:2-[acp] + a malonyl-[acp] <-> a cis,cis-delta19,31-3-oxo-C50:2-[acp] + CO(2) + holo-[acyl-carrier protein]  (intracellular)
   Genes: MetaCyc_GHKF_2066_MONOMER

352. MNXR64091_i, EC 1.1.1.100
   H(+) + a cis,cis-delta19,31-3-oxo-C50:2-[acp] + NADPH <-> a cis,cis-delta19,31-3-hydroxyC50:2-[acp] + NADP(+)  (intracellular)
   Genes: MetaCyc_GHKF_2068_MONOMER

353. MNXR64079_i, EC 1.1.1.100
   H(+) + a cis,cis-delta17,29-3-oxo-C48:2-[acp] + NADPH <-> a cis,cis-delta17,29-3-hydroxyC48:2-[acp] + NADP(+)  (intracellular)
   Genes: MetaCyc_GHKF_2068_MONOMER

354. MNXR64035_i, EC 1.1.1.100
   H(+) + a cis-delta9-3-oxo-C28:1-[acp] + NADPH <-> a cis-delta9-3-hydroxyC28:1-[acp] + NADP(+)  (intracellular)
   Genes: MetaCyc_GHKF_2068_MONOMER

355. MNXR20699_i, EC 1.7.3.-
   nitrite + NADP(+) + 1-mononitroglycerol <-> NADPH + 1,3-dinitroglycerol  (intracellular)
   Genes: MetaCyc_GHKF_754_MONOMER

356. MNXR64021_i, EC 1.1.1.100
   H(+) + a cis-delta11-3-oxo-C30:1-[acp] + NADPH <-> a cis-delta11-3-hydroxyC30:1-[acp] + NADP(+)  (intracellular)
   Genes: MetaCyc_GHKF_2068_MONOMER

357. MNXR23882_i, EC 1.1.1.100
   H(+) + NADPH + a 3-oxo-palmitoyl-[acp] <-> an (R)-3-hydroxypalmitoyl-[acp] + NADP(+)  (intracellular)
   Genes: MetaCyc_GHKF_2068_MONOMER

358. MNXR20008_i, EC 4.2.1.59
   H2O + a trans hexadecenoyl-[acp] <-> an (R)-3-hydroxypalmitoyl-[acp]  (intracellular)

359. MNXR64043_i, EC 1.1.1.100
   H(+) + a cis-delta21-3-oxo-C40:1-[acp] + NADPH <-> a cis-delta21-3-hydroxyC40:1-[acp] + NADP(+)  (intracellular)
   Genes: MetaCyc_GHKF_2068_MONOMER

360. MNXR55132_i
   2 H2O + NADP(+) + ergosta-5,7,24(28)-trien-3beta-ol <-> H(+) + dioxygen + episterol + NADPH  (intracellular)
   Genes: MetaCyc_GHKF_2652_MONOMER

361. R09996 (MNXR21517_i)
   dioxygen + dinitrogen <-> 2 nitric oxide  (intracellular)
   KEGG R09996

362. MNXR62051_i, EC 1.7.2.1
   H2O + nitric oxide + ferricytochrome c <-> 2 H(+) + nitrite + a reduced c-type cytochrome  (intracellular)
   Genes: MetaCyc_GHKF_1757_MONOMER

363. MNXR63083_i, EC 1.7.2.-
   3 H(+) + a reduced c-type cytochrome + nitric oxide <-> ferricytochrome c + hydroxylamine  (intracellular)

364. MNXR62554_i, EC 1.7.2.4
   H2O + 2 ferricytochrome c + dinitrogen <-> 2 H(+) + 2 a reduced c-type cytochrome + dinitrogen oxide  (intracellular)

365. MNXR62050_i, EC 1.7.2.5
   H2O + 2 ferricytochrome c + dinitrogen oxide <-> 2 H(+) + 2 a reduced c-type cytochrome + 2 nitric oxide  (intracellular)

366. MNXR61915_i, EC 1.11.1.5
   2 H2O + 2 ferricytochrome c <-> 2 a reduced c-type cytochrome + hydrogen peroxide  (intracellular)
   Genes: MetaCyc_GHKF_767_MONOMER

367. MNXR61914_i, EC 1.9.3.1
   2 H2O + 4 ferricytochrome c <-> 4 a reduced c-type cytochrome + dioxygen  (intracellular)
   Genes: MetaCyc_GHKF_2018_MONOMER or MetaCyc_GHKF_2019_MONOMER or MetaCyc_GHKF_2020_MONOMER or MetaCyc_GHKF_2021_MONOMER

368. MNXR61976_i, EC 1.7.2.-
   H2O + 2 ferricytochrome c + hydroxylamine <-> 5 H(+) + nitrite + 2 a reduced c-type cytochrome  (intracellular)

369. MNXR63084_i
   a reduced c-type cytochrome + an oxidized cytochrome c554 <-> a reduced cytochrome c554 + ferricytochrome c  (intracellular)

370. MNXR61471_i, EC 1.7.2.2
   7 H(+) + nitrite + 6 a reduced c-type cytochrome <-> NH4(+) + 2 H2O + 6 ferricytochrome c  (intracellular)
   Genes: MetaCyc_GHKF_1757_MONOMER

371. MNXR24226_i
   H(+) + NH4(+) <-> NH4(+)  (intracellular)

372. D-alanine:oxygen oxidoreductase (deaminating) (MNXR1423_i), EC 1.4.3.19, 1.4.3.3
   NH4(+) + hydrogen peroxide + pyruvate <-> D-alanine zwitterion + H2O + dioxygen  (intracellular)
   KEGG R05861

373. MNXR21182_i
   4 H2O + 2 a peptidoglycan dimer (mycobacteria) <-> H(+) + a peptidoglycan with D,D cross-links (mycobacteria) + 4 D-alanine zwitterion + ω, mono-trans,octa-cis-decaprenyl diphosphate  (intracellular)

374. MNXR21372_i, EC 2.4.1.-
   H(+) + ω, mono-trans,octa-cis-decaprenyl diphosphate + a peptidoglycan dimer (mycobacteria) <-> 2 N-acetylglucosamine--N-acetylmuramyl-(pentapeptide) pyrophosphoryl-decaprenol  (intracellular)

375. MNXR21181_i
   4 H2O + 2 a peptidoglycan dimer (mycobacteria) <-> H(+) + a peptidoglycan with L,D cross-links (mycobacteria) + 4 D-alanine zwitterion + ω, mono-trans,octa-cis-decaprenyl diphosphate  (intracellular)

376. UDP-N-acetylmuramoyl-L-alanyl-D-glutamyl-6-carboxy-L-lysyl-D-alanyl-D-alanine carboxypeptidase (MNXR60968_i), EC 3.4.17.8
   D-alanine zwitterion + UDP-N-acetylmuramoyl-L-alanyl-D-glutamyl-meso-2,6-diaminoheptanedioate-D-alanine(4-) <-> UDP-N-acetylmuramoyl-L-alanyl-D-glutamyl-6-carboxy-L-lysyl-D-alanyl-D-alanine + H2O  (intracellular)
   Genes: MetaCyc_GHKF_283_MONOMER or MetaCyc_GHKF_2766_MONOMER or MetaCyc_GHKF_2795_MONOMER or MetaCyc_GHKF_3708_MONOMER
   KEGG R08850

377. MNXR62348_i, EC 3.4.16.4
   a peptidoglycan dimer (meso-diaminopimelate containing) + 2 H2O <-> a peptidoglycan with D,D cross-links (meso-diaminopimelate containing) + 2 D-alanine zwitterion + Undecaprenyl diphosphate  (intracellular)
   Genes: MetaCyc_GHKF_283_MONOMER or MetaCyc_GHKF_2766_MONOMER or MetaCyc_GHKF_2795_MONOMER or MetaCyc_GHKF_3708_MONOMER

378. MNXR62358_i, EC 3.4.16.4
   H(+) + a peptidoglycan with D,D cross-link (E. faecium) + 4 D-alanine zwitterion + Undecaprenyl diphosphate <-> 2 a peptidoglycan dimer (E. faeciums) + 3 H2O  (intracellular)
   Genes: MetaCyc_GHKF_283_MONOMER or MetaCyc_GHKF_2766_MONOMER or MetaCyc_GHKF_2795_MONOMER or MetaCyc_GHKF_3708_MONOMER

379. MNXR62278_i, EC 3.4.16.4
   H(+) + a peptidoglycan with D,D cross-link (S. aureus) + 4 D-alanine zwitterion + Undecaprenyl diphosphate <-> 2 a peptidoglycan dimer (S. aureus) + 3 H2O  (intracellular)
   Genes: MetaCyc_GHKF_283_MONOMER or MetaCyc_GHKF_2766_MONOMER or MetaCyc_GHKF_2795_MONOMER or MetaCyc_GHKF_3708_MONOMER

380. MNXR35070_i, EC 3.4.17.14
   D-alanine zwitterion + UDP-N-acetylmuramoyl-L-alanyl-γ-D-glutamyl-L-lysyl-D-alanine <-> UDP-N-acetylmuramoyl-L-alanyl-gamma-D-glutamyl-L-lysyl-D-alanyl-D-alanine(3-) + H2O  (intracellular)
   Genes: MetaCyc_GHKF_283_MONOMER or MetaCyc_GHKF_2766_MONOMER or MetaCyc_GHKF_2795_MONOMER or MetaCyc_GHKF_3708_MONOMER

381. MNXR26369_i, EC 6.3.2.10
   H(+) + UDP-N-acetylmuramoyl-L-alanyl-gamma-D-glutamyl-L-lysyl-D-alanyl-D-alanine(3-) + ADP + phosphate <-> ATP + D-alanyl-D-alanine + UDP-N-acetylmuramoyl-L-alanyl-D-gamma-glutamyl-L-lysine(3-)  (intracellular)
   Genes: MetaCyc_GHKF_356_MONOMER

382. MNXR19851_i, EC 3.4.16.4
   D-alanine zwitterion + a N-acetylglucosamine--N-acetylmuramyl-(tetrapeptide) pyrophosphoryl-undecaprenol <-> a lipid II + H2O  (intracellular)
   Genes: MetaCyc_GHKF_283_MONOMER or MetaCyc_GHKF_2766_MONOMER or MetaCyc_GHKF_2795_MONOMER or MetaCyc_GHKF_3708_MONOMER

383. MNXR61525_i, EC 2.4.1.129
   undecaprenyldiphosphonato-N-acetyl-(N-acetylglucosaminyl)muramoyl-L-alanyl-gamma-D-glutamyl-L-lysyl-D-alanyl-D-alanine + peptidoglycan <-> peptidoglycan + Undecaprenyl diphosphate  (intracellular)
   Genes: MetaCyc_GHKF_354_MONOMER

384. MNXR61806_i, EC 3.4.24.32, 3.5.1.28
   H2O + peptidoglycan <-> N-acetylmuramate + a peptide  (intracellular)
   Genes: MetaCyc_GHKF_377_MONOMER or MetaCyc_GHKF_711_MONOMER or MetaCyc_GHKF_3411_MONOMER

385. MNXR61741_i, EC 3.4.11.-, 3.4.11.13, 3.4.11.22, 3.4.11.23
   H2O + protein polypeptide chain <-> an L-amino acid + a peptide  (intracellular)
   Genes: MetaCyc_GHKF_1417_MONOMER or MetaCyc_GHKF_2453_MONOMER

386. MNXR37938_i, EC 3.4.19.-
   aspartate(1-) + an L-amino acid <-> β-aspartyl dipeptide + H2O  (intracellular)
   Genes: MetaCyc_GHKF_1567_MONOMER

387. MNXR36926_i, EC 3.4.13.9
   L-proline + an L-amino acid <-> a dipeptide with proline at carboxy terminal + H2O  (intracellular)
   Genes: MetaCyc_GHKF_4069_MONOMER

388. MNXR61746_i, EC 3.4.11.4
   H2O + tripeptide <-> an L-amino acid + dipeptide  (intracellular)
   Genes: MetaCyc_GHKF_1285_MONOMER or MetaCyc_GHKF_1580_MONOMER or MetaCyc_GHKF_2452_MONOMER

389. MNXR61958_i, EC 2.3.2.2
   5-L-glutamyl amino acid + a peptide <-> a (5-L-glutamyl)-L-peptide + an L-amino acid  (intracellular)
   Genes: MetaCyc_GHKF_2952_MONOMER

390. MNXR61739_i, EC 3.4.11.1, 3.4.11.14, 3.4.11.16, 3.4.11.9, 3.4.16.5, 3.4.17.1, 3.4.17.18, 3.4.17.19
   H2O + a peptide <-> an L-amino acid + a peptide  (intracellular)
   Genes: MetaCyc_GHKF_275_MONOMER or MetaCyc_GHKF_1417_MONOMER or MetaCyc_GHKF_1776_MONOMER or MetaCyc_GHKF_422_MONOMER

391. MNXR61807_i, EC 3.4.24.-, 3.4.24.55, 3.4.24.76, 3.4.24.77
   H2O + protein polypeptide chain <-> a peptide  (intracellular)
   Genes: MetaCyc_GHKF_660_MONOMER or MetaCyc_GHKF_1069_MONOMER or MetaCyc_GHKF_1074_MONOMER or MetaCyc_GHKF_2778_MONOMER or MetaCyc_GHKF_3513_MONOMER

392. MNXR61809_i, EC 3.4.24.57
   H2O + a O-sialoglycoprotein <-> a peptide  (intracellular)
   Genes: MetaCyc_GHKF_1954_MONOMER or MetaCyc_GHKF_3494_MONOMER

393. MNXR61805_i, EC 3.4.24.3, 3.4.24.7
   a peptide <-> a collagen  (intracellular)
   Genes: MetaCyc_GHKF_500_MONOMER

394. MNXR63920_i, EC 2.4.1.129
   H(+) + a peptidoglycan dimer (meso-diaminopimelate containing) + Undecaprenyl diphosphate <-> 2 N-acetylmuramoyl-L-alanyl-D-glutamyl-meso-2,6-diaminopimelyl-D-alanyl-D-alanine-diphosphoundecaprenyl-N-acetylglucosamine  (intracellular)
   Genes: MetaCyc_GHKF_1890_MONOMER

395. RXN-13907
   L-phenylalanine + 10-formyltetrahydrofolate(2-) + dioxygen <-> L-tyrosine zwitterion + 10-formyltetrahydrofolate-4a-carbinolamine: C20H21N7O8  (intracellular)
   Genes: MetaCyc_GHKF_1681_MONOMER

396. L-phenylalanine,tetrahydrobiopterin:oxygen oxidoreductase(4-hydroxylating) (MNXR4244_i), EC 1.14.16.1
   5,6,7,8-tetrahydrobiopterin + dioxygen + L-phenylalanine <-> 4a-hydroxytetrahydrobiopterin + L-tyrosine zwitterion  (intracellular)
   Genes: MetaCyc_GHKF_1681_MONOMER
   KEGG R07211

397. MNXR36761_i, EC 1.14.13.-
   H2O + NADP(+) + 6-methoxy-2-octaprenylhydroquinone <-> H(+) + 2-methoxy-6-(all-trans-octaprenyl)phenol + dioxygen + NADPH  (intracellular)
   Genes: MetaCyc_GHKF_1532_MONOMER

398. MNXR22215_i
   2 Fe(2+) + 2 dioxygen <-> 2 Fe(3+) + 2 superoxide  (intracellular)

399. MNXR62621_i
   H(+) + Fe(2+) + hydrogen peroxide <-> Fe(3+) + H2O + hydroxyl  (intracellular)

400. MNXR62371_i
   H(+) + 8-oxo-GTP <-> GTP + hydroxyl  (intracellular)

401. MNXR62372_i
   H(+) + 8-oxo-dGTP <-> dGTP(3-) + hydroxyl  (intracellular)

402. MNXR24366_i
   H2O + dGTP(3-) + an oxidized flavodoxin <-> a reduced flavodoxin + GTP  (intracellular)

403. RXN-13991
   a 7,8-dihydroxy-long-chain acyl-[acp]: + dioxygen + a reduced flavodoxin <-> 7-oxoheptanoyl-[acyl-carrier-protein]: + an n-alkanal + 2 H2O + an oxidized flavodoxin  (intracellular)

404. RXN-13834
   acyl-[acyl-carrier protein] + 2 a reduced flavodoxin + 3 dioxygen <-> a pimelyl-[acp] + an n-alkanal + 2 an oxidized flavodoxin + 3 H2O + H(+)  (intracellular)

405. RXN-13836
   a 7-hydroxy-long-chain acyl-[acp]: + a reduced flavodoxin + dioxygen <-> a 7,8-dihydroxy-long-chain acyl-[acp]: + an oxidized flavodoxin + H2O  (intracellular)

406. MNXR24363_i
   H2O + dCTP(3-) + an oxidized flavodoxin <-> a reduced flavodoxin + CTP(3-)  (intracellular)

407. MNXR24365_i
   H2O + dATP + an oxidized flavodoxin <-> ATP + a reduced flavodoxin  (intracellular)

408. CTP:N-acylneuraminate cytidylyltransferase (MNXR57146_i), EC 2.7.7.43
   diphosphate(3-) + CMP-N-acyl-beta-neuraminate <-> N-acylneuraminate + CTP(3-)  (intracellular)
   Genes: MetaCyc_GHKF_2873_MONOMER
   KEGG R02599

409. MNXR63932_i, EC 2.7.7.41
   H(+) + a 1,2-diacylglycerol-3-phosphate + CTP(3-) <-> diphosphate(3-) + a CDP-2,3,4-saturated-diacylglycerol  (intracellular)
   Genes: MetaCyc_GHKF_3138_MONOMER

410. MNXR36946_i, EC 3.6.1.19
   H2O + ribonucleoside triphosphate <-> H(+) + diphosphate(3-) + a nucleoside monophosphate  (intracellular)
   Genes: MetaCyc_GHKF_1749_MONOMER

411. MNXR61637_i, EC 3.1.11.6
   H2O + single-stranded DNA <-> a single-stranded oligodeoxyribonucleotide + a nucleoside monophosphate  (intracellular)
   Genes: MetaCyc_GHKF_3293_MONOMER

412. MNXR61634_i, EC 3.1.11.1
   H2O + DNA <-> DNA + a nucleoside monophosphate  (intracellular)
   Genes: MetaCyc_GHKF_2158_MONOMER

413. MNXR36848_i, EC 3.1.13.1
   a nucleoside monophosphate <-> RNase II degradation substrate mRNA  (intracellular)
   Genes: MetaCyc_GHKF_617_MONOMER or MetaCyc_GHKF_1614_MONOMER or MetaCyc_GHKF_3097_MONOMER or MetaCyc_GHKF_3478_MONOMER or MetaCyc_GHKF_3764_MONOMER

414. MNXR37998_i, EC 3.1.13.1
   a tRNA precursor with a 5' extension and a long 3' trailer <-> a tRNA precursor with a 5' extension and a short 3' extension + a nucleoside monophosphate  (intracellular)
   Genes: MetaCyc_GHKF_617_MONOMER or MetaCyc_GHKF_1614_MONOMER or MetaCyc_GHKF_3097_MONOMER or MetaCyc_GHKF_3478_MONOMER or MetaCyc_GHKF_3764_MONOMER

415. MNXR24313_i, EC 3.1.26.12
   a polycistronic tRNA precursor <-> a tRNA precursor with a 5' extension and a short 3' extension + a polycistronic tRNA precursor  (intracellular)
   Genes: MetaCyc_GHKF_1614_MONOMER or MetaCyc_GHKF_2077_MONOMER or MetaCyc_GHKF_3097_MONOMER or MetaCyc_GHKF_3478_MONOMER or MetaCyc_GHKF_3764_MONOMER

416. MNXR19665_i, EC 3.1.26.5
   a tRNA precursor with a 5' extension and a short 3' extension <-> a single-stranded RNA + a tRNA precursor with a short 3' extension  (intracellular)
   Genes: MetaCyc_GHKF_1614_MONOMER or MetaCyc_GHKF_3097_MONOMER or MetaCyc_GHKF_3478_MONOMER or MetaCyc_GHKF_3764_MONOMER or MetaCyc_GHKF_4167_MONOMER

417. MNXR19661_i, EC 3.1.26.12
   RNase E degradation substrate mRNA <-> a single-stranded RNA  (intracellular)
   Genes: MetaCyc_GHKF_1614_MONOMER or MetaCyc_GHKF_2077_MONOMER or MetaCyc_GHKF_3097_MONOMER or MetaCyc_GHKF_3478_MONOMER or MetaCyc_GHKF_3764_MONOMER

418. MNXR24321_i, EC 3.1.26.12
   RNase E mRNA processing substrate <-> RNase E processing product mRNA + a single-stranded RNA  (intracellular)
   Genes: MetaCyc_GHKF_1614_MONOMER or MetaCyc_GHKF_2077_MONOMER or MetaCyc_GHKF_3097_MONOMER or MetaCyc_GHKF_3478_MONOMER or MetaCyc_GHKF_3764_MONOMER

419. MNXR24322_i, EC 3.1.26.12
   5S rRNA + 2 a single-stranded RNA <-> 9S rRNA  (intracellular)
   Genes: MetaCyc_GHKF_1614_MONOMER or MetaCyc_GHKF_2077_MONOMER or MetaCyc_GHKF_3097_MONOMER or MetaCyc_GHKF_3478_MONOMER or MetaCyc_GHKF_3764_MONOMER

420. MNXR19663_i, EC 3.1.26.3
   RNase III mRNA processing substrate <-> RNase III processing product mRNA + 2 a single-stranded RNA  (intracellular)
   Genes: MetaCyc_GHKF_814_MONOMER or MetaCyc_GHKF_1614_MONOMER or MetaCyc_GHKF_3097_MONOMER or MetaCyc_GHKF_3478_MONOMER or MetaCyc_GHKF_3764_MONOMER

421. MNXR24308_i, EC 3.1.26.5
   a tRNA precursor with a 5' extension <-> a single-stranded RNA + an uncharged tRNA  (intracellular)
   Genes: MetaCyc_GHKF_1614_MONOMER or MetaCyc_GHKF_3097_MONOMER or MetaCyc_GHKF_3478_MONOMER or MetaCyc_GHKF_3764_MONOMER

422. MNXR24323_i, EC 3.1.26.12
   RNase G degradation substrate mRNA <-> 2 a single-stranded RNA  (intracellular)
   Genes: MetaCyc_GHKF_1614_MONOMER or MetaCyc_GHKF_2077_MONOMER or MetaCyc_GHKF_3097_MONOMER or MetaCyc_GHKF_3478_MONOMER or MetaCyc_GHKF_3764_MONOMER

423. MNXR38002_i, EC 3.1.13.5
   a tRNA precursor with a short 3' extension <-> an uncharged tRNA + a nucleoside monophosphate  (intracellular)
   Genes: MetaCyc_GHKF_1958_MONOMER

424. MNXR38000_i, EC 2.7.7.56
   ribonucleoside diphosphate + an uncharged tRNA <-> a tRNA precursor with a short 3' extension + phosphate  (intracellular)
   Genes: MetaCyc_GHKF_3980_MONOMER

425. MNXR37948_i, EC 3.1.11.-
   DNA <-> a nucleoside monophosphate  (intracellular)
   Genes: MetaCyc_GHKF_1795_MONOMER or MetaCyc_GHKF_3172_MONOMER

426. MNXR61655_i, EC 3.1.26.4
   H2O + a RNA-DNA hybrid <-> DNA + a nucleoside monophosphate  (intracellular)
   Genes: MetaCyc_GHKF_1375_MONOMER or MetaCyc_GHKF_3129_MONOMER

427. MNXR62054_i, EC 3.6.1.9
   H2O + a dinucleotide (nucleic acid) <-> 2 H(+) + 2 a nucleoside monophosphate  (intracellular)
   Genes: MetaCyc_GHKF_245_MONOMER

428. MNXR36846_i, EC 3.1.11.2
   DNA <-> DNA + a nucleoside monophosphate  (intracellular)
   Genes: MetaCyc_GHKF_1393_MONOMER

429. MNXR38004_i, EC 3.1.13.1
   a nucleoside monophosphate <-> mutated tRNA  (intracellular)
   Genes: MetaCyc_GHKF_617_MONOMER

430. MNXR37944_i, EC 3.1.13.1
   a tRNA precursor with a 5' extension and a long 3' trailer <-> a tRNA precursor with a 5' extension + a nucleoside monophosphate  (intracellular)
   Genes: MetaCyc_GHKF_617_MONOMER

431. MNXR37999_i, EC 2.7.7.56
   ribonucleoside diphosphate + a tRNA precursor with a 5' extension <-> a tRNA precursor with a 5' extension and a short 3' extension + phosphate  (intracellular)
   Genes: MetaCyc_GHKF_3980_MONOMER

432. MNXR38001_i, EC 3.1.13.5
   a tRNA precursor with a 5' extension and a short 3' extension <-> a tRNA precursor with a 5' extension + a nucleoside monophosphate  (intracellular)
   Genes: MetaCyc_GHKF_1958_MONOMER

433. RXN0-7023
   RNase R degradation substrate RNA: + H2O <-> a nucleoside monophosphate + a diribonucleotide:  (intracellular)
   Genes: MetaCyc_GHKF_586_MONOMER

434. MNXR61640_i, EC 3.1.13.5
   a nucleoside monophosphate + polynucleotide <-> a tRNA precursor  (intracellular)
   Genes: MetaCyc_GHKF_1958_MONOMER

435. 5'-ribonucleotide phosphohydrolase (MNXR36394_i), EC 3.1.3.31, 3.1.3.5
   H2O + a nucleoside monophosphate <-> ribonucleoside + phosphate  (intracellular)
   Genes: MetaCyc_GHKF_749_MONOMER or MetaCyc_GHKF_1043_MONOMER or MetaCyc_GHKF_1800_MONOMER or MetaCyc_GHKF_2294_MONOMER
   KEGG R07297

436. MNXR61647_i, EC 3.1.21.7
   H2O + DNA <-> a 5'-phospho terminated DNA + a 3'-hydroxy terminated DNA  (intracellular)
   Genes: MetaCyc_GHKF_2061_MONOMER or MetaCyc_GHKF_4116_MONOMER

437. Deoxynucleoside triphosphate:DNA deoxynucleotidyltransferase (MNXR59141_i), EC 2.7.7.31, 2.7.7.49, 2.7.7.7
   2'-deoxyribonucleoside triphosphate + DNA <-> diphosphate(3-) + DNA  (intracellular)
   Genes: MetaCyc_GHKF_4046_MONOMER or MetaCyc_GHKF_2_MONOMER or MetaCyc_GHKF_274_MONOMER or MetaCyc_GHKF_940_MONOMER or MetaCyc_GHKF_1376_MONOMER or MetaCyc_GHKF_1783_MONOMER or MetaCyc_GHKF_1795_MONOMER or MetaCyc_GHKF_2062_MONOMER or MetaCyc_GHKF_2283_MONOMER or MetaCyc_GHKF_3128_MONOMER or MetaCyc_GHKF_3172_MONOMER or MetaCyc_GHKF_4002_MONOMER
   KEGG R00379

438. MNXR36914_i, EC 3.2.2.23
   DNA + 2,6-diamino-5-formamido-4-hydroxypyrimidine <-> a DNA containing ring-opened 7-methylguanine + H2O  (intracellular)
   Genes: MetaCyc_GHKF_4032_MONOMER

439. MNXR20176_i, EC 6.3.4.15
   a biotinylated [BCCP monomer] + diphosphate(3-) + AMP <-> a [biotin-carboxyl-carrier protein monomer] + ATP + biotin  (intracellular)
   Genes: MetaCyc_GHKF_3027_MONOMER or MetaCyc_GHKF_3860_MONOMER